Arabidopsis_lyrata_SEED_model (dengxiao01/model_contorl): Cutin, suberine and wax biosynthesis
Organism: Arabidopsis lyrata
6 reactions and 5 genes.
The model file names no subsystems; reactions are grouped by the subsystem or pathway that their identifiers have in BiGG, VMH, KEGG or MetaCyc, so a group may be only a fragment of its pathway.

1. Hexadecanoic acid:fatty acid omega-hydroxylase, EC 1.14.-.-, 1.14.13.-
   NADPH + O2 + H+ + Palmitate -> H2O + NADP + 16-Hydroxypalmitate  (cytosol_0)
   Genes: 935562 or 933275 or 943721 or 497398 or 918799

2. Hexadecanoic acid:fatty acid omega-hydroxylase, EC 1.14.-.-, 1.14.13.-
   NADPH + O2 + H+ + Palmitate -> H2O + NADP + 16-Hydroxypalmitate  (endoplasmic_Reticulum_0)
   Genes: 935562 or 933275 or 943721 or 497398 or 918799

3. cis 9 10 epoxystearate NADPH oxygen oxidoreductase 18 hydroxylating, EC 1.14.-.-, 1.14.13.-
   NADPH + O2 + H+ + 8-(3-octyloxiran-2-yl)octanoate -> H2O + NADP + 18,9(10)-HEpSTA(1-)  (cytosol_0)
   Genes: 935562 or 933275 or 943721 or 497398 or 918799

4. cis 9 10 epoxystearate NADPH oxygen oxidoreductase 18 hydroxylating r0, EC 1.14.-.-, 1.14.13.-
   NADPH + O2 + H+ + 8-(3-octyloxiran-2-yl)octanoate -> H2O + NADP + 18,9(10)-HEpSTA(1-)  (endoplasmic_Reticulum_0)
   Genes: 935562 or 933275 or 943721 or 497398 or 918799

5. 9,10-dihydroxystearate,NADPH:oxygen oxidoreductase (18-hydroxylating), EC 1.14.-.-, 1.14.13.-
   NADPH + O2 + H+ + 9,10-Dihydroxystearic acid -> H2O + NADP + 9,10,18-Trihydroxystearate  (cytosol_0)
   Genes: 935562 or 933275 or 943721 or 497398 or 918799

6. 9,10-dihydroxystearate,NADPH:oxygen oxidoreductase (18-hydroxylating), EC 1.14.-.-, 1.14.13.-
   NADPH + O2 + H+ + 9,10-Dihydroxystearic acid -> H2O + NADP + 9,10,18-Trihydroxystearate  (endoplasmic_Reticulum_0)
   Genes: 935562 or 933275 or 943721 or 497398 or 918799